A KEGG organism pathway
Organism: Streptococcus iniae ISET0901 (Prokaryotes > Bacteria > Bacilli > Streptococcus)
Genes are placed on KEGG's reference pathway by orthology. The organism may not use every step.

[Reactions]
* Adenylyl-[sulfur-carrier protein] => Thiocarboxy-[sulfur-carrier protein]. [Enzyme]-S-sulfanylcysteine + Adenylyl-[sulfur-carrier protein] + Reduced acceptor <=> AMP + Thiocarboxy-[sulfur-carrier protein] + [Enzyme]-cysteine + Acceptor (R07461, EC 2.8.1.4). Catalysed by tRNA uracil 4-sulfurtransferase: DQ08_05560.
* Thiamin monophosphate => Thiamine. Thiamin monophosphate + H2O <=> Thiamine + Orthophosphate (R02135, EC 3.1.3.100). Catalysed by ribosome biogenesis GTPase / thiamine phosphate phosphatase: DQ08_09065.
* Thiamine => Thiamin diphosphate. ATP + Thiamine <=> AMP + Thiamin diphosphate (R00619, EC 2.7.6.2). Catalysed by thiamine pyrophosphokinase: DQ08_09055.
* Thiamin diphosphate => Thiamin monophosphate. Thiamin diphosphate + H2O <=> Thiamin monophosphate + Orthophosphate (R00615, EC 3.6.1.-). Catalysed by ribosome biogenesis GTPase / thiamine phosphate phosphatase: DQ08_09065.
* Thiamin diphosphate => Thiamin triphosphate. Thiamin diphosphate + ADP <=> Thiamin triphosphate + AMP (R11319, EC 2.7.4.3). Catalysed by adenylate kinase: DQ08_00490.
* [Enzyme]-cysteine + L-Cysteine => [Enzyme]-S-sulfanylcysteine. [Enzyme]-cysteine + L-Cysteine <=> [Enzyme]-S-sulfanylcysteine + L-Alanine (R07460, EC 2.8.1.7). Catalysed by cysteine desulfurase: DQ08_05565, DQ08_05045.

The pathway described above: Thiamine metabolism - Streptococcus iniae ISET0901
KEGG pathway siq00730
Class: Metabolism > Metabolism of cofactors and vitamins
